One subsystem of Mada85 (Talon-Jost/SynCom), a genome-scale metabolic model of an organism or community that the file does not name: 47 reactions and 5 genes.

1. Butanoate:CoA ligase (AMP-forming), EC 6.2.1.2, 6.2.1.3
   ATP + CoA + Butyrate => PPi + H+ + AMP + Butyryl-CoA  (cytosol)
   Genes: gnl_DSMZ_unitig_0_quiver_consensus_1211454_1209952 or gnl_DSMZ_unitig_0_quiver_consensus_3286483_3284906 or gnl_DSMZ_unitig_0_quiver_consensus_3289985_3288405 or gnl_DSMZ_unitig_0_quiver_consensus_516706_518142 or gnl_DSMZ_unitig_0_quiver_consensus_912892_911357

2. FACOAL140(ISO), EC 6.2.1.2, 6.2.1.3
   ATP + CoA + fa1 => PPi + AMP + fa1coa  (cytosol)
   Genes: gnl_DSMZ_unitig_0_quiver_consensus_1211454_1209952 or gnl_DSMZ_unitig_0_quiver_consensus_3286483_3284906 or gnl_DSMZ_unitig_0_quiver_consensus_3289985_3288405 or gnl_DSMZ_unitig_0_quiver_consensus_516706_518142 or gnl_DSMZ_unitig_0_quiver_consensus_912892_911357

3. FACOAL150(anteiso), EC 6.2.1.2, 6.2.1.3
   ATP + CoA + fa4 => PPi + AMP + fa4coa  (cytosol)
   Genes: gnl_DSMZ_unitig_0_quiver_consensus_1211454_1209952 or gnl_DSMZ_unitig_0_quiver_consensus_3286483_3284906 or gnl_DSMZ_unitig_0_quiver_consensus_3289985_3288405 or gnl_DSMZ_unitig_0_quiver_consensus_516706_518142 or gnl_DSMZ_unitig_0_quiver_consensus_912892_911357

4. FACOAL150(ISO), EC 6.2.1.2, 6.2.1.3
   ATP + CoA + fa3 => PPi + AMP + fa3coa  (cytosol)
   Genes: gnl_DSMZ_unitig_0_quiver_consensus_1211454_1209952 or gnl_DSMZ_unitig_0_quiver_consensus_3286483_3284906 or gnl_DSMZ_unitig_0_quiver_consensus_3289985_3288405 or gnl_DSMZ_unitig_0_quiver_consensus_516706_518142 or gnl_DSMZ_unitig_0_quiver_consensus_912892_911357

5. FACOAL160(ISO), EC 6.2.1.2, 6.2.1.3
   ATP + CoA + fa6 => PPi + AMP + fa6coa  (cytosol)
   Genes: gnl_DSMZ_unitig_0_quiver_consensus_1211454_1209952 or gnl_DSMZ_unitig_0_quiver_consensus_3286483_3284906 or gnl_DSMZ_unitig_0_quiver_consensus_3289985_3288405 or gnl_DSMZ_unitig_0_quiver_consensus_516706_518142 or gnl_DSMZ_unitig_0_quiver_consensus_912892_911357

6. FACOAL170(anteiso), EC 6.2.1.2, 6.2.1.3
   ATP + CoA + fa12 => PPi + AMP + fa12coa  (cytosol)
   Genes: gnl_DSMZ_unitig_0_quiver_consensus_1211454_1209952 or gnl_DSMZ_unitig_0_quiver_consensus_3286483_3284906 or gnl_DSMZ_unitig_0_quiver_consensus_3289985_3288405 or gnl_DSMZ_unitig_0_quiver_consensus_516706_518142 or gnl_DSMZ_unitig_0_quiver_consensus_912892_911357

7. FACOAL170(ISO), EC 6.2.1.2, 6.2.1.3
   ATP + CoA + fa11 => PPi + AMP + fa11coa  (cytosol)
   Genes: gnl_DSMZ_unitig_0_quiver_consensus_1211454_1209952 or gnl_DSMZ_unitig_0_quiver_consensus_3286483_3284906 or gnl_DSMZ_unitig_0_quiver_consensus_3289985_3288405 or gnl_DSMZ_unitig_0_quiver_consensus_516706_518142 or gnl_DSMZ_unitig_0_quiver_consensus_912892_911357

8. fatty-acid-CoA ligase (decanoate transport via vectoral Co-A coupling), EC 6.2.1.2, 6.2.1.3
   ATP [cytosol] + CoA [cytosol] + H+ [extracellular space] + Decanoate [extracellular space] => PPi [cytosol] + 2 H+ [cytosol] + AMP [cytosol] + Decanoyl-CoA [cytosol]
   Genes: gnl_DSMZ_unitig_0_quiver_consensus_1211454_1209952 or gnl_DSMZ_unitig_0_quiver_consensus_3286483_3284906 or gnl_DSMZ_unitig_0_quiver_consensus_3289985_3288405 or gnl_DSMZ_unitig_0_quiver_consensus_516706_518142 or gnl_DSMZ_unitig_0_quiver_consensus_912892_911357

9. decanoyl-CoA hydrolase, EC 3.1.2.2
   H2O + Decanoyl-CoA => H+ + CoA + Decanoate  (cytosol)

10. fatty-acid--CoA ligase (decanoate), peroxisomal, EC 6.2.1.2, 6.2.1.3
   ATP + CoA + Decanoate => PPi + H+ + AMP + Decanoyl-CoA  (cytosol)
   Genes: gnl_DSMZ_unitig_0_quiver_consensus_1211454_1209952 or gnl_DSMZ_unitig_0_quiver_consensus_3286483_3284906 or gnl_DSMZ_unitig_0_quiver_consensus_3289985_3288405 or gnl_DSMZ_unitig_0_quiver_consensus_516706_518142 or gnl_DSMZ_unitig_0_quiver_consensus_912892_911357

11. fatty-acid-CoA ligase (dodecanoate transport via vectoral Co-A coupling), EC 6.2.1.2, 6.2.1.3
   ATP [cytosol] + CoA [cytosol] + H+ [extracellular space] + ddca [extracellular space] => PPi [cytosol] + 2 H+ [cytosol] + AMP [cytosol] + Lauroyl-CoA [cytosol]
   Genes: gnl_DSMZ_unitig_0_quiver_consensus_1211454_1209952 or gnl_DSMZ_unitig_0_quiver_consensus_3286483_3284906 or gnl_DSMZ_unitig_0_quiver_consensus_3289985_3288405 or gnl_DSMZ_unitig_0_quiver_consensus_516706_518142 or gnl_DSMZ_unitig_0_quiver_consensus_912892_911357

12. lauroyl-CoA hydrolase, EC 3.1.2.2
   H2O + Lauroyl-CoA => H+ + CoA + ddca  (cytosol)

13. acyl-coenzyme A ligase, EC 6.2.1.2, 6.2.1.3
   ATP + CoA + ddca => PPi + H+ + AMP + Lauroyl-CoA  (cytosol)
   Genes: gnl_DSMZ_unitig_0_quiver_consensus_1211454_1209952 or gnl_DSMZ_unitig_0_quiver_consensus_3286483_3284906 or gnl_DSMZ_unitig_0_quiver_consensus_3289985_3288405 or gnl_DSMZ_unitig_0_quiver_consensus_516706_518142 or gnl_DSMZ_unitig_0_quiver_consensus_912892_911357

14. fatty-acid-CoA ligase (tetradecanoate transport via vectoral Co-A coupling), EC 6.2.1.2, 6.2.1.3
   ATP [cytosol] + CoA [cytosol] + H+ [extracellular space] + Myristic acid [extracellular space] => PPi [cytosol] + 2 H+ [cytosol] + AMP [cytosol] + Myristoyl-CoA [cytosol]
   Genes: gnl_DSMZ_unitig_0_quiver_consensus_1211454_1209952 or gnl_DSMZ_unitig_0_quiver_consensus_3286483_3284906 or gnl_DSMZ_unitig_0_quiver_consensus_3289985_3288405 or gnl_DSMZ_unitig_0_quiver_consensus_516706_518142 or gnl_DSMZ_unitig_0_quiver_consensus_912892_911357

15. myristoyl-CoA hydrolase, EC 3.1.2.2
   H2O + Myristoyl-CoA => H+ + CoA + Myristic acid  (cytosol)

16. acyl-coenzyme A ligase, EC 6.2.1.2, 6.2.1.3
   ATP + CoA + Myristic acid => PPi + H+ + AMP + Myristoyl-CoA  (cytosol)
   Genes: gnl_DSMZ_unitig_0_quiver_consensus_1211454_1209952 or gnl_DSMZ_unitig_0_quiver_consensus_3286483_3284906 or gnl_DSMZ_unitig_0_quiver_consensus_3289985_3288405 or gnl_DSMZ_unitig_0_quiver_consensus_516706_518142 or gnl_DSMZ_unitig_0_quiver_consensus_912892_911357

17. fatty-acid-CoA ligase (tetradecenoate transport via vectoral Co-A coupling), EC 6.2.1.2, 6.2.1.3
   ATP [cytosol] + CoA [cytosol] + H+ [extracellular space] + tetradecenoate [extracellular space] => PPi [cytosol] + H+ [cytosol] + AMP [cytosol] + Tetradecenoyl-CoA [cytosol]
   Genes: gnl_DSMZ_unitig_0_quiver_consensus_1211454_1209952 or gnl_DSMZ_unitig_0_quiver_consensus_3286483_3284906 or gnl_DSMZ_unitig_0_quiver_consensus_3289985_3288405 or gnl_DSMZ_unitig_0_quiver_consensus_516706_518142 or gnl_DSMZ_unitig_0_quiver_consensus_912892_911357

18. fatty-acid-CoA ligase (hexadecanoate transport via vectoral Co-A coupling), EC 6.2.1.2, 6.2.1.3
   ATP [cytosol] + CoA [cytosol] + H+ [extracellular space] + Palmitate [extracellular space] => PPi [cytosol] + 2 H+ [cytosol] + AMP [cytosol] + Palmitoyl-CoA [cytosol]
   Genes: gnl_DSMZ_unitig_0_quiver_consensus_1211454_1209952 or gnl_DSMZ_unitig_0_quiver_consensus_3286483_3284906 or gnl_DSMZ_unitig_0_quiver_consensus_3289985_3288405 or gnl_DSMZ_unitig_0_quiver_consensus_516706_518142 or gnl_DSMZ_unitig_0_quiver_consensus_912892_911357

19. Palmitoyl-CoA hydrolase, EC 3.1.2.2
   H2O + Palmitoyl-CoA => H+ + CoA + Palmitate  (cytosol)

20. Palmitate:CoA ligase (AMP-forming), EC 6.2.1.2, 6.2.1.3
   ATP + CoA + Palmitate => PPi + H+ + AMP + Palmitoyl-CoA  (cytosol)
   Genes: gnl_DSMZ_unitig_0_quiver_consensus_1211454_1209952 or gnl_DSMZ_unitig_0_quiver_consensus_3286483_3284906 or gnl_DSMZ_unitig_0_quiver_consensus_3289985_3288405 or gnl_DSMZ_unitig_0_quiver_consensus_516706_518142 or gnl_DSMZ_unitig_0_quiver_consensus_912892_911357

21. fatty-acid-CoA ligase (hexadecenoate transport via vectoral Co-A coupling), EC 6.2.1.2, 6.2.1.3
   ATP [cytosol] + CoA [cytosol] + H+ [extracellular space] + hexadecenoate [extracellular space] => PPi [cytosol] + H+ [cytosol] + AMP [cytosol] + Hexadecenoyl-CoA [cytosol]
   Genes: gnl_DSMZ_unitig_0_quiver_consensus_1211454_1209952 or gnl_DSMZ_unitig_0_quiver_consensus_3286483_3284906 or gnl_DSMZ_unitig_0_quiver_consensus_3289985_3288405 or gnl_DSMZ_unitig_0_quiver_consensus_516706_518142 or gnl_DSMZ_unitig_0_quiver_consensus_912892_911357

22. fatty-acid-CoA ligase (octadecanoate transport via vectoral Co-A coupling), EC 6.2.1.2, 6.2.1.3
   ATP [cytosol] + CoA [cytosol] + H+ [extracellular space] + ocdca [extracellular space] => PPi [cytosol] + 2 H+ [cytosol] + AMP [cytosol] + strcoa [cytosol]
   Genes: gnl_DSMZ_unitig_0_quiver_consensus_1211454_1209952 or gnl_DSMZ_unitig_0_quiver_consensus_3286483_3284906 or gnl_DSMZ_unitig_0_quiver_consensus_3289985_3288405 or gnl_DSMZ_unitig_0_quiver_consensus_516706_518142 or gnl_DSMZ_unitig_0_quiver_consensus_912892_911357

23. Stearoyl-CoA hydrolase, EC 3.1.2.2
   H2O + strcoa => H+ + CoA + ocdca  (cytosol)

24. acyl-coenzyme A ligase, EC 6.2.1.2, 6.2.1.3
   ATP + CoA + ocdca => PPi + H+ + AMP + strcoa  (cytosol)
   Genes: gnl_DSMZ_unitig_0_quiver_consensus_1211454_1209952 or gnl_DSMZ_unitig_0_quiver_consensus_3286483_3284906 or gnl_DSMZ_unitig_0_quiver_consensus_3289985_3288405 or gnl_DSMZ_unitig_0_quiver_consensus_516706_518142 or gnl_DSMZ_unitig_0_quiver_consensus_912892_911357

25. fatty-acid-CoA ligase (octadecenoate transport via vectoral Co-A coupling), EC 6.2.1.2, 6.2.1.3
   ATP [cytosol] + CoA [cytosol] + H+ [extracellular space] + octadecenoate [extracellular space] => PPi [cytosol] + H+ [cytosol] + AMP [cytosol] + Octadecenoyl-CoA [cytosol]
   Genes: gnl_DSMZ_unitig_0_quiver_consensus_1211454_1209952 or gnl_DSMZ_unitig_0_quiver_consensus_3286483_3284906 or gnl_DSMZ_unitig_0_quiver_consensus_3289985_3288405 or gnl_DSMZ_unitig_0_quiver_consensus_516706_518142 or gnl_DSMZ_unitig_0_quiver_consensus_912892_911357

26. fatty-acid-CoA ligase (hexanoate transport via vectoral Co-A coupling), EC 6.2.1.2, 6.2.1.3
   ATP [cytosol] + CoA [cytosol] + H+ [extracellular space] + Hexanoate [extracellular space] => PPi [cytosol] + 2 H+ [cytosol] + AMP [cytosol] + Hexanoyl-CoA [cytosol]
   Genes: gnl_DSMZ_unitig_0_quiver_consensus_1211454_1209952 or gnl_DSMZ_unitig_0_quiver_consensus_3286483_3284906 or gnl_DSMZ_unitig_0_quiver_consensus_3289985_3288405 or gnl_DSMZ_unitig_0_quiver_consensus_516706_518142 or gnl_DSMZ_unitig_0_quiver_consensus_912892_911357

27. fatty-acid-CoA ligase (octanoate transport via vectoral Co-A coupling), EC 6.2.1.2, 6.2.1.3
   ATP [cytosol] + CoA [cytosol] + H+ [extracellular space] + octanoate [extracellular space] => PPi [cytosol] + 2 H+ [cytosol] + AMP [cytosol] + Octanoyl-CoA [cytosol]
   Genes: gnl_DSMZ_unitig_0_quiver_consensus_1211454_1209952 or gnl_DSMZ_unitig_0_quiver_consensus_3286483_3284906 or gnl_DSMZ_unitig_0_quiver_consensus_3289985_3288405 or gnl_DSMZ_unitig_0_quiver_consensus_516706_518142 or gnl_DSMZ_unitig_0_quiver_consensus_912892_911357

28. octanoyl-CoA ligase, EC 6.2.1.2, 6.2.1.3
   ATP + CoA + octanoate => PPi + H+ + AMP + Octanoyl-CoA  (cytosol)
   Genes: gnl_DSMZ_unitig_0_quiver_consensus_1211454_1209952 or gnl_DSMZ_unitig_0_quiver_consensus_3286483_3284906 or gnl_DSMZ_unitig_0_quiver_consensus_3289985_3288405 or gnl_DSMZ_unitig_0_quiver_consensus_516706_518142 or gnl_DSMZ_unitig_0_quiver_consensus_912892_911357

29. fatty-acid--CoA ligase (octadecynoate), EC 6.2.1.2, 6.2.1.3
   ATP + CoA + octadecynoate => PPi + AMP + Octadecynoyl-CoA  (cytosol)
   Genes: gnl_DSMZ_unitig_0_quiver_consensus_1211454_1209952 or gnl_DSMZ_unitig_0_quiver_consensus_3286483_3284906 or gnl_DSMZ_unitig_0_quiver_consensus_3289985_3288405 or gnl_DSMZ_unitig_0_quiver_consensus_516706_518142 or gnl_DSMZ_unitig_0_quiver_consensus_912892_911357

30. fatty-acid--CoA ligase (Iso-C16:1), EC 6.2.1.2, 6.2.1.3
   ATP + CoA + Fatty acid (Iso-C16:1) <=> PPi + H+ + AMP + Iso-C16:1 CoA  (cytosol)
   Genes: gnl_DSMZ_unitig_0_quiver_consensus_1211454_1209952 or gnl_DSMZ_unitig_0_quiver_consensus_3286483_3284906 or gnl_DSMZ_unitig_0_quiver_consensus_3289985_3288405 or gnl_DSMZ_unitig_0_quiver_consensus_516706_518142 or gnl_DSMZ_unitig_0_quiver_consensus_912892_911357

31. fatty-acid--CoA ligase (anteiso-C17:1), EC 6.2.1.2, 6.2.1.3
   ATP + CoA + Fatty acid (Anteiso-C17:1) <=> PPi + H+ + AMP + Anteiso-C17:1 CoA  (cytosol)
   Genes: gnl_DSMZ_unitig_0_quiver_consensus_1211454_1209952 or gnl_DSMZ_unitig_0_quiver_consensus_3286483_3284906 or gnl_DSMZ_unitig_0_quiver_consensus_3289985_3288405 or gnl_DSMZ_unitig_0_quiver_consensus_516706_518142 or gnl_DSMZ_unitig_0_quiver_consensus_912892_911357

32. fatty-acid--CoA ligase (Iso-C17:1), EC 6.2.1.2, 6.2.1.3
   ATP + CoA + Fatty acid (Iso-C17:1) <=> PPi + H+ + AMP + Iso-C17:1 CoA  (cytosol)
   Genes: gnl_DSMZ_unitig_0_quiver_consensus_1211454_1209952 or gnl_DSMZ_unitig_0_quiver_consensus_3286483_3284906 or gnl_DSMZ_unitig_0_quiver_consensus_3289985_3288405 or gnl_DSMZ_unitig_0_quiver_consensus_516706_518142 or gnl_DSMZ_unitig_0_quiver_consensus_912892_911357

33. fatty-acid--CoA ligase (Iso-C14:0), EC 6.2.1.2, 6.2.1.3
   ATP + CoA + fa1 => PPi + AMP + Iso-C14:0 CoA  (cytosol)
   Genes: gnl_DSMZ_unitig_0_quiver_consensus_1211454_1209952 or gnl_DSMZ_unitig_0_quiver_consensus_3286483_3284906 or gnl_DSMZ_unitig_0_quiver_consensus_3289985_3288405 or gnl_DSMZ_unitig_0_quiver_consensus_516706_518142 or gnl_DSMZ_unitig_0_quiver_consensus_912892_911357

34. fatty-acid--CoA ligase (anteiso-C15:0), EC 6.2.1.2, 6.2.1.3
   ATP + CoA + fa4 => PPi + AMP + Anteiso-C15:0 CoA  (cytosol)
   Genes: gnl_DSMZ_unitig_0_quiver_consensus_1211454_1209952 or gnl_DSMZ_unitig_0_quiver_consensus_3286483_3284906 or gnl_DSMZ_unitig_0_quiver_consensus_3289985_3288405 or gnl_DSMZ_unitig_0_quiver_consensus_516706_518142 or gnl_DSMZ_unitig_0_quiver_consensus_912892_911357

35. fatty-acid--CoA ligase (Iso-C15:0), EC 6.2.1.2, 6.2.1.3
   ATP + CoA + fa3 => PPi + AMP + Iso-C15:0 CoA  (cytosol)
   Genes: gnl_DSMZ_unitig_0_quiver_consensus_1211454_1209952 or gnl_DSMZ_unitig_0_quiver_consensus_3286483_3284906 or gnl_DSMZ_unitig_0_quiver_consensus_3289985_3288405 or gnl_DSMZ_unitig_0_quiver_consensus_516706_518142 or gnl_DSMZ_unitig_0_quiver_consensus_912892_911357

36. fatty-acid--CoA ligase (Iso-C16:0), EC 6.2.1.2, 6.2.1.3
   ATP + CoA + fa6 => PPi + AMP + Iso-C16:0 CoA  (cytosol)
   Genes: gnl_DSMZ_unitig_0_quiver_consensus_1211454_1209952 or gnl_DSMZ_unitig_0_quiver_consensus_3286483_3284906 or gnl_DSMZ_unitig_0_quiver_consensus_3289985_3288405 or gnl_DSMZ_unitig_0_quiver_consensus_516706_518142 or gnl_DSMZ_unitig_0_quiver_consensus_912892_911357

37. fatty-acid--CoA ligase (Iso-C17:0), EC 6.2.1.2, 6.2.1.3
   ATP + CoA + fa11 => PPi + AMP + Iso-C17:0 CoA  (cytosol)
   Genes: gnl_DSMZ_unitig_0_quiver_consensus_1211454_1209952 or gnl_DSMZ_unitig_0_quiver_consensus_3286483_3284906 or gnl_DSMZ_unitig_0_quiver_consensus_3289985_3288405 or gnl_DSMZ_unitig_0_quiver_consensus_516706_518142 or gnl_DSMZ_unitig_0_quiver_consensus_912892_911357

38. Icosanoyl-CoA hydrolase, EC 3.1.2.2
   H2O + Icosanoyl-CoA => 2 H+ + CoA + Arachidic acid  (cytosol)

39. Oleoyl-CoA hydrolase, EC 3.1.2.2
   H2O + Oleoyl-CoA => H+ + CoA + Oleate  (cytosol)

40. acyl coa transferase (c18:1(c9)), EC 6.2.1.2, 6.2.1.3
   ATP + CoA + Oleate => PPi + H+ + AMP + cis-octadec-9-enoyl-coa  (cytosol)
   Genes: gnl_DSMZ_unitig_0_quiver_consensus_1211454_1209952 or gnl_DSMZ_unitig_0_quiver_consensus_3286483_3284906 or gnl_DSMZ_unitig_0_quiver_consensus_3289985_3288405 or gnl_DSMZ_unitig_0_quiver_consensus_516706_518142 or gnl_DSMZ_unitig_0_quiver_consensus_912892_911357

41. Linoleoyl-CoA hydrolase, EC 3.1.2.2
   H2O + Linoleoyl-CoA => 2 H+ + CoA + Linoleate  (cytosol)

42. rxn11713, EC 3.1.2.2
   H2O + alpha-Linolenoyl-CoA => 2 H+ + CoA + Linolenate  (cytosol)

43. rxn11714, EC 3.1.2.2
   H2O + (5Z,8Z,11Z,14Z,17Z)-Icosapentaenoyl-CoA => 2 H+ + CoA + Eicosapentaenoic acid  (cytosol)

44. rxn11715, EC 3.1.2.2
   H2O + (4Z,7Z,10Z,13Z,16Z,19Z)-Docosahexaenoyl-CoA => 2 H+ + CoA + Docosahexaenoic acid  (cytosol)

45. rxn11716, EC 3.1.2.2
   H2O + gamma-Linolenoyl-CoA => 2 H+ + CoA + Gamolenic acid  (cytosol)

46. rxn11717, EC 3.1.2.2
   H2O + 8,11,14-Icosatrienoyl-CoA => 2 H+ + CoA + 8,11,14-Icosatrienoate  (cytosol)

47. rxn11718, EC 3.1.2.2
   H2O + Arachidonyl-CoA => 2 H+ + CoA + Arachidonate  (cytosol)

Genes: gnl_DSMZ_unitig_0_quiver_consensus_1211454_1209952, gnl_DSMZ_unitig_0_quiver_consensus_3286483_3284906, gnl_DSMZ_unitig_0_quiver_consensus_3289985_3288405, gnl_DSMZ_unitig_0_quiver_consensus_516706_518142, gnl_DSMZ_unitig_0_quiver_consensus_912892_911357

Subsystem: sporopollenin precursors biosynthesis